D-arabinose degradation I in an organism or community that the file does not name
Subsystem of B_fragilis_NCTC9343 (cumbof/muODE), a genome-scale metabolic model of an organism or community that the file does not name. It holds 7 reactions and 4 genes.

1. glycolaldehyde:NAD+ oxidoreductase, EC 1.2.1.21
   H2O + NAD + Glycolaldehyde <-> 2 H+ + NADH + Glycolate  (cytosol)
   KEGG R01333; MetaNetX MNXR100060

2. D-arabinose aldose-ketose-isomerase, EC 5.3.1.3
   D-Arabinose <-> D-Ribulose  (cytosol)
   Genes: NC_003228_3_202
   KEGG R01577; MetaNetX MNXR95909

3. L-fucose aldose-ketose-isomerase, EC 5.3.1.25
   L-Fucose <-> L-Fuculose  (cytosol)
   Genes: NC_003228_3_202
   KEGG R03163; MetaNetX MNXR107994

4. ATP:L-fuculose 1-phosphotransferase, EC 2.7.1.51
   ATP + L-Fuculose -> H+ + ADP + L-Fuculose1-phosphate  (cytosol)
   Genes: NC_003228_3_205
   KEGG R03241; MetaNetX MNXR99469

5. L-Fuculose-1-phosphate lactaldehyde-lyase, EC 4.1.2.17
   L-Fuculose1-phosphate <-> Glycerone-phosphate + L-Lactaldehyde  (cytosol)
   Genes: NC_003228_3_204 or NC_003228_3_206
   KEGG R02262; MetaNetX MNXR99470

6. (S)-lactaldehyde:NAD+ oxidoreductase, EC 1.2.1.21
   H2O + NAD + L-Lactaldehyde -> 2 H+ + NADH + L-Lactate  (cytosol)
   KEGG R01446; MetaNetX MNXR101018

7. D-arabinose aldose-ketose-isomerase, EC 5.3.1.3
   D-Arabinose <-> alpha-D-Ribulose  (cytosol)
   Genes: NC_003228_3_202

Genes: NC_003228_3_202, NC_003228_3_204, NC_003228_3_206, NC_003228_3_205